Cardiolipin Biosynthesis CL(10:0/i-12:0/i-13:0/25:0) (SMP0180465)

Organism: Homo sapiens
Category: Metabolite Pathway / Metabolic

Description:
Cardiolipin (CL) is an important component of the inner mitochondrial membrane where it constitutes about 20% of the total lipid composition. It is essential for the optimal function of numerous enzymes that are involved in mitochondrial energy metabolism (Wikipedia). Cardiolipin biosynthesis occurs mainly in the mitochondria, but there also exists an alternative synthesis route for CDP-diacylglycerol that takes place in the endoplasmic reticulum. This second route may supplement this pathway. All membrane-localized enzymes are coloured dark green in the image. First, dihydroxyacetone phosphate (or glycerone phosphate) from glycolysis is used by the cytosolic enzyme glycerol-3-phosphate dehydrogenase [NAD(+)] to synthesize sn-glycerol 3-phosphate. Second, the mitochondrial outer membrane enzyme glycerol-3-phosphate acyltransferase esterifies an acyl-group to the sn-1 position of sn-glycerol 3-phosphate to form 1-acyl-sn-glycerol 3-phosphate (lysophosphatidic acid or LPA). Third, the enzyme 1-acyl-sn-glycerol-3-phosphate acyltransferase converts LPA into phosphatidic acid (PA or 1,2-diacyl-sn-glycerol 3-phosphate) by esterifying an acyl-group to the sn-2 position of the glycerol backbone. PA is then transferred to the inner mitochondrial membrane to continue cardiolipin synthesis. Fourth, magnesium-dependent phosphatidate cytidylyltransferase catalyzes the conversion of PA into CDP-diacylglycerol. Fifth, CDP-diacylglycerol--glycerol-3-phosphate 3-phosphatidyltransferase synthesizes phosphatidylglycerophosphate (PGP). Sixth, phosphatidylglycerophosphatase and protein-tyrosine phosphatase dephosphorylates PGP to form phosphatidylglycerol (PG). Last, cardiolipin synthase catalyzes the synthesis of cardiolipin by transferring a phosphatidyl group from a second CDP-diacylglycerol to PG. It requires a divalent metal cation cofactor.

Proteins:
Glycerol-3-phosphate dehydrogenase [NAD(+)], cytoplasmic (GPD1, P21695); 1-Acyl-sn-glycerol-3-phosphate acyltransferase epsilon (AGPAT5, Q9NUQ2); Phosphatidate cytidylyltransferase 2 (CDS2, O95674); CDP-diacylglycerol--glycerol-3-phosphate 3-phosphatidyltransferase, mitochondrial (PGS1, Q32NB8); Phosphatidylglycerophosphatase and protein-tyrosine phosphatase 1 (PTPMT1, Q8WUK0); Cardiolipin synthase (CRLS1, Q9UJA2); Glycerol-3-phosphate acyltransferase

Genes in the diagram:
GPAM

Metabolites:
Coenzyme A; Cytidine monophosphate; Cytidine triphosphate; Decanoyl-CoA; Dihydroxyacetone phosphate; Glycerol 3-phosphate; Hydrogen Ion; Isododecanoyl-CoA; LysoPA(10:0/0:0); NAD; NADH; PA(10:0/i-12:0); PG(16:0/16:0); Phosphate; Pyrophosphate; Water

Reactions among these elements:
1. Dihydroxyacetone phosphate + NADH => Glycerol 3-phosphate + NAD; catalyst: Glycerol-3-phosphate dehydrogenase [NAD(+)], cytoplasmic (GPD1)
2. Decanoyl-CoA + Glycerol 3-phosphate => Coenzyme A + LysoPA(10:0/0:0); catalyst: Glycerol-3-phosphate acyltransferase (GPAM), glycerol-3-phosphate acyltransferase
3. LysoPA(10:0/0:0) + Isododecanoyl-CoA => Coenzyme A + PA(10:0/i-12:0); catalyst: 1-Acyl-sn-glycerol-3-phosphate acyltransferase epsilon

References:
PMID 16678169, PMID 21173190, PMID 22409430, PMID 16460752, PMID 24549054, PMID 7772607, PMID 14702039, PMID 17974005